A KEGG organism pathway
Organism: Hymenobacter canadensis (Prokaryotes > Bacteria > Bacteroidota > Hymenobacter) (part 1 of 6)
Derived from the reference map by orthology, which does not show that the pathway is active here.

[Reaction sequence 1]
Step 1: Acetyl-[acyl-carrier protein] + Malonyl-[acyl-carrier protein] <=> Acetoacetyl-[acp]. Acetyl-[acyl-carrier protein] + Malonyl-[acyl-carrier protein] <=> Acetoacetyl-[acp] + CO2 + Acyl-carrier protein (R04355, EC 2.3.1.179). Catalysed by 3-oxoacyl-[acyl-carrier-protein] synthase II: fabF (O3303_19115).
Step 2: Acetoacetyl-[acp] <=> (3R)-3-Hydroxybutanoyl-[acyl-carrier protein]. (3R)-3-Hydroxybutanoyl-[acyl-carrier protein] + NADP+ <=> Acetoacetyl-[acp] + NADPH + H+ (R04533, EC 1.1.1.100). Catalysed by 3-oxoacyl-[acyl-carrier protein] reductase: fabG (O3303_01060), O3303_16015.
Step 3: (3R)-3-Hydroxybutanoyl-[acyl-carrier protein] <=> But-2-enoyl-[acyl-carrier protein]. (3R)-3-Hydroxybutanoyl-[acyl-carrier protein] <=> But-2-enoyl-[acyl-carrier protein] + H2O (R04428, EC 4.2.1.59). Catalysed by UDP-3-O-[3-hydroxymyristoyl] N-acetylglucosamine deacetylase / 3-hydroxyacyl-[acyl-carrier-protein] dehydratase: O3303_03065.
Step 4: But-2-enoyl-[acyl-carrier protein] <=> Butyryl-[acp]. Butyryl-[acp] + NAD+ <=> But-2-enoyl-[acyl-carrier protein] + NADH + H+ (R04429, EC 1.3.1.9). Catalysed by enoyl-[acyl-carrier protein] reductase I: O3303_00330. Alternatively: Butyryl-[acp] + NADP+ <=> But-2-enoyl-[acyl-carrier protein] + NADPH + H+ (R04430, EC 1.3.1.10). Catalysed by enoyl-[acyl-carrier protein] reductase I: O3303_00330.
Step 5: Butyryl-[acp] + Malonyl-[acyl-carrier protein] <=> 3-Oxohexanoyl-[acp]. Butyryl-[acp] + Malonyl-[acyl-carrier protein] <=> 3-Oxohexanoyl-[acp] + CO2 + Acyl-carrier protein (R04952, EC 2.3.1.179). Catalysed by 3-oxoacyl-[acyl-carrier-protein] synthase II: fabF.
Step 6: 3-Oxohexanoyl-[acp] <=> (3R)-3-Hydroxyhexanoyl-[acyl-carrier protein]. (3R)-3-Hydroxyhexanoyl-[acyl-carrier protein] + NADP+ <=> 3-Oxohexanoyl-[acp] + NADPH + H+ (R04953, EC 1.1.1.100). Catalysed by 3-oxoacyl-[acyl-carrier protein] reductase: fabG, O3303_16015.
Step 7: (3R)-3-Hydroxyhexanoyl-[acyl-carrier protein] <=> trans-Hex-2-enoyl-[acp]. (3R)-3-Hydroxyhexanoyl-[acyl-carrier protein] <=> trans-Hex-2-enoyl-[acp] + H2O (R04954, EC 4.2.1.59). Catalysed by UDP-3-O-[3-hydroxymyristoyl] N-acetylglucosamine deacetylase / 3-hydroxyacyl-[acyl-carrier-protein] dehydratase: O3303_03065.
Step 8: trans-Hex-2-enoyl-[acp] <=> Hexanoyl-[acp]. Hexanoyl-[acp] + NAD+ <=> trans-Hex-2-enoyl-[acp] + NADH + H+ (R04955, EC 1.3.1.9). Catalysed by enoyl-[acyl-carrier protein] reductase I: O3303_00330. Alternatively: Hexanoyl-[acp] + NADP+ <=> trans-Hex-2-enoyl-[acp] + NADPH + H+ (R04956, EC 1.3.1.10). Catalysed by enoyl-[acyl-carrier protein] reductase I: O3303_00330.
Step 9: Hexanoyl-[acp] + Malonyl-[acyl-carrier protein] <=> 3-Oxooctanoyl-[acp]. Hexanoyl-[acp] + Malonyl-[acyl-carrier protein] <=> 3-Oxooctanoyl-[acp] + CO2 + Acyl-carrier protein (R04957, EC 2.3.1.179). Catalysed by 3-oxoacyl-[acyl-carrier-protein] synthase II: fabF.
Step 10: 3-Oxooctanoyl-[acp] <=> (3R)-3-Hydroxyoctanoyl-[acyl-carrier protein]. (3R)-3-Hydroxyoctanoyl-[acyl-carrier protein] + NADP+ <=> 3-Oxooctanoyl-[acp] + NADPH + H+ (R04536, EC 1.1.1.100). Catalysed by 3-oxoacyl-[acyl-carrier protein] reductase: fabG, O3303_16015.
Step 11: (3R)-3-Hydroxyoctanoyl-[acyl-carrier protein] <=> trans-Oct-2-enoyl-[acp]. (3R)-3-Hydroxyoctanoyl-[acyl-carrier protein] <=> trans-Oct-2-enoyl-[acp] + H2O (R04537, EC 4.2.1.59). Catalysed by UDP-3-O-[3-hydroxymyristoyl] N-acetylglucosamine deacetylase / 3-hydroxyacyl-[acyl-carrier-protein] dehydratase: O3303_03065.
Step 12: trans-Oct-2-enoyl-[acp] <=> Octanoyl-[acp]. Octanoyl-[acp] + NAD+ <=> trans-Oct-2-enoyl-[acp] + NADH + H+ (R04958, EC 1.3.1.9). Catalysed by enoyl-[acyl-carrier protein] reductase I: O3303_00330. Alternatively: Octanoyl-[acp] + NADP+ <=> trans-Oct-2-enoyl-[acp] + NADPH + H+ (R04959, EC 1.3.1.10). Catalysed by enoyl-[acyl-carrier protein] reductase I: O3303_00330.
Step 13: Octanoyl-[acp] + Malonyl-[acyl-carrier protein] <=> 3-Oxodecanoyl-[acp]. Octanoyl-[acp] + Malonyl-[acyl-carrier protein] <=> 3-Oxodecanoyl-[acp] + CO2 + Acyl-carrier protein (R04960, EC 2.3.1.179). Catalysed by 3-oxoacyl-[acyl-carrier-protein] synthase II: fabF.
Step 14: 3-Oxodecanoyl-[acp] <=> (3R)-3-Hydroxydecanoyl-[acyl-carrier protein]. (3R)-3-Hydroxydecanoyl-[acyl-carrier protein] + NADP+ <=> 3-Oxodecanoyl-[acp] + NADPH (R04534, EC 1.1.1.100). Catalysed by 3-oxoacyl-[acyl-carrier protein] reductase: fabG, O3303_16015.
Step 15: (3R)-3-Hydroxydecanoyl-[acyl-carrier protein] <=> trans-Dec-2-enoyl-[acp]. (3R)-3-Hydroxydecanoyl-[acyl-carrier protein] <=> trans-Dec-2-enoyl-[acp] + H2O (R04535, EC 4.2.1.59). Catalysed by UDP-3-O-[3-hydroxymyristoyl] N-acetylglucosamine deacetylase / 3-hydroxyacyl-[acyl-carrier-protein] dehydratase: O3303_03065.
Step 16: trans-Dec-2-enoyl-[acp] <=> Decanoyl-[acp]. Decanoyl-[acp] + NAD+ <=> trans-Dec-2-enoyl-[acp] + NADH + H+ (R04961, EC 1.3.1.9). Catalysed by enoyl-[acyl-carrier protein] reductase I: O3303_00330. Alternatively: Decanoyl-[acp] + NADP+ <=> trans-Dec-2-enoyl-[acp] + NADPH + H+ (R04962, EC 1.3.1.10). Catalysed by enoyl-[acyl-carrier protein] reductase I: O3303_00330.
Step 17: Decanoyl-[acp] + Malonyl-[acyl-carrier protein] <=> 3-Oxododecanoyl-[acp]. Decanoyl-[acp] + Malonyl-[acyl-carrier protein] <=> 3-Oxododecanoyl-[acp] + CO2 + Acyl-carrier protein (R04963, EC 2.3.1.179). Catalysed by 3-oxoacyl-[acyl-carrier-protein] synthase II: fabF.
Step 18: 3-Oxododecanoyl-[acp] <=> (3R)-3-Hydroxydodecanoyl-[acyl-carrier protein]. (3R)-3-Hydroxydodecanoyl-[acyl-carrier protein] + NADP+ <=> 3-Oxododecanoyl-[acp] + NADPH + H+ (R04964, EC 1.1.1.100). Catalysed by 3-oxoacyl-[acyl-carrier protein] reductase: fabG, O3303_16015.
Step 19: (3R)-3-Hydroxydodecanoyl-[acyl-carrier protein] <=> trans-Dodec-2-enoyl-[acp]. (3R)-3-Hydroxydodecanoyl-[acyl-carrier protein] <=> trans-Dodec-2-enoyl-[acp] + H2O (R04965, EC 4.2.1.59). Catalysed by UDP-3-O-[3-hydroxymyristoyl] N-acetylglucosamine deacetylase / 3-hydroxyacyl-[acyl-carrier-protein] dehydratase: O3303_03065.
Step 20: trans-Dodec-2-enoyl-[acp] <=> Dodecanoyl-[acyl-carrier protein]. Dodecanoyl-[acyl-carrier protein] + NAD+ <=> trans-Dodec-2-enoyl-[acp] + NADH + H+ (R04724, EC 1.3.1.9). Catalysed by enoyl-[acyl-carrier protein] reductase I: O3303_00330. Alternatively: Dodecanoyl-[acyl-carrier protein] + NADP+ <=> trans-Dodec-2-enoyl-[acp] + NADPH + H+ (R04725, EC 1.3.1.10). Catalysed by enoyl-[acyl-carrier protein] reductase I: O3303_00330.
Step 21: Dodecanoyl-[acyl-carrier protein] + Malonyl-[acyl-carrier protein] <=> 3-Oxotetradecanoyl-[acp]. Dodecanoyl-[acyl-carrier protein] + Malonyl-[acyl-carrier protein] <=> 3-Oxotetradecanoyl-[acp] + CO2 + Acyl-carrier protein (R04726, EC 2.3.1.179). Catalysed by 3-oxoacyl-[acyl-carrier-protein] synthase II: fabF.
Step 22: 3-Oxotetradecanoyl-[acp] <=> (3R)-3-Hydroxytetradecanoyl-[acyl-carrier protein]. (3R)-3-Hydroxytetradecanoyl-[acyl-carrier protein] + NADP+ <=> 3-Oxotetradecanoyl-[acp] + NADPH + H+ (R04566, EC 1.1.1.100). Catalysed by 3-oxoacyl-[acyl-carrier protein] reductase: fabG, O3303_16015.
Step 23: (3R)-3-Hydroxytetradecanoyl-[acyl-carrier protein] <=> trans-Tetradec-2-enoyl-[acp]. (3R)-3-Hydroxytetradecanoyl-[acyl-carrier protein] <=> trans-Tetradec-2-enoyl-[acp] + H2O (R04568, EC 4.2.1.59). Catalysed by UDP-3-O-[3-hydroxymyristoyl] N-acetylglucosamine deacetylase / 3-hydroxyacyl-[acyl-carrier-protein] dehydratase: O3303_03065.
Step 24: trans-Tetradec-2-enoyl-[acp] <=> Tetradecanoyl-[acp]. Tetradecanoyl-[acp] + NAD+ <=> trans-Tetradec-2-enoyl-[acp] + NADH + H+ (R04966, EC 1.3.1.9). Catalysed by enoyl-[acyl-carrier protein] reductase I: O3303_00330. Alternatively: Tetradecanoyl-[acp] + NADP+ <=> trans-Tetradec-2-enoyl-[acp] + NADPH + H+ (R04967, EC 1.3.1.10). Catalysed by enoyl-[acyl-carrier protein] reductase I: O3303_00330.
Step 25: Tetradecanoyl-[acp] + Malonyl-[acyl-carrier protein] <=> 3-Oxohexadecanoyl-[acp]. Tetradecanoyl-[acp] + Malonyl-[acyl-carrier protein] <=> 3-Oxohexadecanoyl-[acp] + CO2 + Acyl-carrier protein (R04968, EC 2.3.1.179). Catalysed by 3-oxoacyl-[acyl-carrier-protein] synthase II: fabF.
Step 26: 3-Oxohexadecanoyl-[acp] <=> (3R)-3-Hydroxypalmitoyl-[acyl-carrier protein]. (3R)-3-Hydroxypalmitoyl-[acyl-carrier protein] + NADP+ <=> 3-Oxohexadecanoyl-[acp] + NADPH + H+ (R04543, EC 1.1.1.100). Catalysed by 3-oxoacyl-[acyl-carrier protein] reductase: fabG, O3303_16015.
Step 27: (3R)-3-Hydroxypalmitoyl-[acyl-carrier protein] <=> trans-Hexadec-2-enoyl-[acp]. (3R)-3-Hydroxypalmitoyl-[acyl-carrier protein] <=> trans-Hexadec-2-enoyl-[acp] + H2O (R04544, EC 4.2.1.59). Catalysed by UDP-3-O-[3-hydroxymyristoyl] N-acetylglucosamine deacetylase / 3-hydroxyacyl-[acyl-carrier-protein] dehydratase: O3303_03065.
Step 28: trans-Hexadec-2-enoyl-[acp] <=> Hexadecanoyl-[acp]. Hexadecanoyl-[acp] + NAD+ <=> trans-Hexadec-2-enoyl-[acp] + NADH + H+ (R04969, EC 1.3.1.9). Catalysed by enoyl-[acyl-carrier protein] reductase I: O3303_00330. Alternatively: Hexadecanoyl-[acp] + NADP+ <=> trans-Hexadec-2-enoyl-[acp] + NADPH + H+ (R04970, EC 1.3.1.10). Catalysed by enoyl-[acyl-carrier protein] reductase I: O3303_00330.

[Reaction sequence 2]
Step 1: Acetyl-CoA + Oxaloacetate <=> Citrate. Citrate + CoA <=> Acetyl-CoA + H2O + Oxaloacetate (R00351, EC 2.3.3.1). Catalysed by citrate synthase: O3303_04900.
Step 2: Citrate <=> Isocitrate. Citrate <=> cis-Aconitate + H2O (R01325, EC 4.2.1.3). Catalysed by aconitate hydratase: O3303_01670. Then: Isocitrate <=> cis-Aconitate + H2O (R01900, EC 4.2.1.3). Catalysed by aconitate hydratase: O3303_01670. Alternatively: Citrate <=> Isocitrate (R01324, EC 4.2.1.3). Catalysed by aconitate hydratase: O3303_01670.
Step 3: Isocitrate <=> 2-Oxoglutarate. Isocitrate + NADP+ <=> Oxalosuccinate + NADPH + H+ (R01899, EC 1.1.1.42). Catalysed by isocitrate dehydrogenase: O3303_17715, icd (O3303_18465). Then: Oxalosuccinate <=> 2-Oxoglutarate + CO2 (R00268, EC 1.1.1.42). Catalysed by isocitrate dehydrogenase: O3303_17715, icd. Alternatively: Isocitrate + NADP+ <=> 2-Oxoglutarate + CO2 + NADPH + H+ (R00267, EC 1.1.1.42). Catalysed by isocitrate dehydrogenase: O3303_17715, icd. Alternatively: Isocitrate + NAD+ <=> 2-Oxoglutarate + CO2 + NADH + H+ (R00709, EC 1.1.1.41). Catalysed by isocitrate dehydrogenase (NAD+): O3303_15685.
Step 4: 2-Oxoglutarate + Enzyme N6-(lipoyl)lysine => [Dihydrolipoyllysine-residue succinyltransferase] S-succinyldihydrolipoyllysine. 2-Oxoglutarate + Thiamin diphosphate <=> 3-Carboxy-1-hydroxypropyl-ThPP + CO2 (R00621, EC 1.2.4.2). Catalysed by 2-oxoglutarate dehydrogenase E1 component: O3303_13455. Then: 3-Carboxy-1-hydroxypropyl-ThPP + Enzyme N6-(lipoyl)lysine <=> [Dihydrolipoyllysine-residue succinyltransferase] S-succinyldihydrolipoyllysine + Thiamin diphosphate (R03316, EC 1.2.4.2). Catalysed by 2-oxoglutarate dehydrogenase E1 component: O3303_13455. Alternatively: 2-Oxoglutarate + Enzyme N6-(lipoyl)lysine <=> [Dihydrolipoyllysine-residue succinyltransferase] S-succinyldihydrolipoyllysine + CO2 (R01700, EC 1.2.4.2). Catalysed by 2-oxoglutarate dehydrogenase E1 component: O3303_13455.
Step 5: [Dihydrolipoyllysine-residue succinyltransferase] S-succinyldihydrolipoyllysine => Succinyl-CoA + Enzyme N6-(dihydrolipoyl)lysine. Succinyl-CoA + Enzyme N6-(dihydrolipoyl)lysine <=> CoA + [Dihydrolipoyllysine-residue succinyltransferase] S-succinyldihydrolipoyllysine (R02570, EC 2.3.1.61). Catalysed by 2-oxoglutarate dehydrogenase E2 component (dihydrolipoamide succinyltransferase): O3303_03025, odhB (O3303_13450).
Step 6: Enzyme N6-(dihydrolipoyl)lysine <=> Enzyme N6-(lipoyl)lysine. Enzyme N6-(dihydrolipoyl)lysine + NAD+ <=> Enzyme N6-(lipoyl)lysine + NADH + H+ (R07618, EC 1.8.1.4). Catalysed by dihydrolipoyl dehydrogenase: lpdA (O3303_01075), lpdA (O3303_13405).
Step 7: Succinyl-CoA <=> Succinate. ATP + Succinate + CoA <=> ADP + Orthophosphate + Succinyl-CoA (R00405, EC 6.2.1.5). Catalysed by succinyl-CoA synthetase alpha subunit: sucD (O3303_18590); succinyl-CoA synthetase beta subunit: sucC (O3303_01915).
Step 8: Succinate <=> Fumarate. Quinone + Succinate <=> Hydroquinone + Fumarate (R02164, EC 1.3.5.1). Catalysed by succinate dehydrogenase flavoprotein subunit: O3303_01610; succinate dehydrogenase iron-sulfur subunit: O3303_01605; succinate dehydrogenase cytochrome b subunit: O3303_01615.
Step 9: Fumarate <=> (S)-Malate. (S)-Malate <=> Fumarate + H2O (R01082, EC 4.2.1.2). Catalysed by fumarate hydratase, class II: fumC (O3303_14770).
Step 10: (S)-Malate <=> Oxaloacetate. (S)-Malate + NAD+ <=> Oxaloacetate + NADH + H+ (R00342, EC 1.1.1.37). Catalysed by malate dehydrogenase: mdh (O3303_00280). Alternatively: (S)-Malate + Quinone <=> Oxaloacetate + Hydroquinone (R00361, EC 1.1.5.4). Catalysed by malate dehydrogenase (quinone): O3303_02455.

[Reaction sequence 3 (genes listed for only part of it)]
Step 1: GTP <=> Formamidopyrimidine nucleoside triphosphate. GTP + H2O <=> Formamidopyrimidine nucleoside triphosphate (R00428, EC 3.5.4.16). Catalysed by GTP cyclohydrolase IA: folE (O3303_10750).
Step 2: Formamidopyrimidine nucleoside triphosphate <=> 2,5-Diaminopyrimidine nucleoside triphosphate. Formamidopyrimidine nucleoside triphosphate + H2O <=> 2,5-Diaminopyrimidine nucleoside triphosphate + Formate (R05046, EC 3.5.4.16). Catalysed by GTP cyclohydrolase IA: folE.
Step 3: 2,5-Diaminopyrimidine nucleoside triphosphate <=> 2,5-Diamino-6-(5'-triphosphoryl-3',4'-trihydroxy-2'-oxopentyl)-amino-4-oxopyrimidine (R05048, EC 3.5.4.16). Catalysed by GTP cyclohydrolase IA: folE.
Step 4: 2,5-Diamino-6-(5'-triphosphoryl-3',4'-trihydroxy-2'-oxopentyl)-amino-4-oxopyrimidine <=> 7,8-Dihydroneopterin 3'-triphosphate. 7,8-Dihydroneopterin 3'-triphosphate + H2O <=> 2,5-Diamino-6-(5'-triphosphoryl-3',4'-trihydroxy-2'-oxopentyl)-amino-4-oxopyrimidine (R04639, EC 3.5.4.16). Catalysed by GTP cyclohydrolase IA: folE.
Step 5: 7,8-Dihydroneopterin 3'-triphosphate <=> Dihydroneopterin phosphate. Reaction R04638. No gene is listed for this step.
Step 6: Dihydroneopterin phosphate <=> 7,8-Dihydroneopterin. Reaction R04621. No gene is listed for this step.
- Alternative to steps 5-6: 7,8-Dihydroneopterin 3'-triphosphate <=> 7,8-Dihydroneopterin. 7,8-Dihydroneopterin 3'-triphosphate + 3 H2O <=> 7,8-Dihydroneopterin + 3 Orthophosphate (R04620, EC 3.1.3.1). Catalysed by alkaline phosphatase D: O3303_09480, O3303_19555.
Step 7: 7,8-Dihydroneopterin <=> 6-(Hydroxymethyl)-7,8-dihydropterin. 7,8-Dihydroneopterin <=> Glycolaldehyde + 6-(Hydroxymethyl)-7,8-dihydropterin (R03504, EC 4.1.2.25). Catalysed by 7,8-dihydroneopterin aldolase/epimerase/oxygenase: folB (O3303_10610).
Step 8: 6-(Hydroxymethyl)-7,8-dihydropterin <=> 6-Hydroxymethyl-7,8-dihydropterin diphosphate. ATP + 6-(Hydroxymethyl)-7,8-dihydropterin <=> AMP + 6-Hydroxymethyl-7,8-dihydropterin diphosphate (R03503, EC 2.7.6.3). Catalysed by 2-amino-4-hydroxy-6-hydroxymethyldihydropteridine diphosphokinase: folK (O3303_01635).
Step 9: From the product of step 7: 6-(Hydroxymethyl)-7,8-dihydropterin <=> Dihydropteroate. 6-(Hydroxymethyl)-7,8-dihydropterin + 4-Aminobenzoate <=> Dihydropteroate + H2O (R03066, EC 2.5.1.15). Catalysed by dihydropteroate synthase: folP (O3303_13710).
Step 10: From the product of step 8: 6-Hydroxymethyl-7,8-dihydropterin diphosphate <=> Dihydropteroate. 6-Hydroxymethyl-7,8-dihydropterin diphosphate + 4-Aminobenzoate <=> Diphosphate + Dihydropteroate (R03067, EC 2.5.1.15). Catalysed by dihydropteroate synthase: folP.
Step 11: Dihydropteroate <=> Dihydrofolate. ATP + Dihydropteroate + L-Glutamate <=> ADP + Orthophosphate + Dihydrofolate (R02237, EC 6.3.2.12, 6.3.2.17). Catalysed by dihydrofolate synthase / folylpolyglutamate synthase: O3303_05595.
Step 12: Dihydrofolate <=> Tetrahydrofolate. Tetrahydrofolate + NAD+ <=> Dihydrofolate + NADH + H+ (R00936, EC 1.5.1.3). Catalysed by dihydrofolate reductase: O3303_08330. Alternatively: Tetrahydrofolate + NADP+ <=> Dihydrofolate + NADPH + H+ (R00939, EC 1.5.1.3). Catalysed by dihydrofolate reductase: O3303_08330.

[Reaction sequence 4]
Step 1: 5-Phospho-alpha-D-ribose 1-diphosphate + L-Glutamine <=> 5-Phosphoribosylamine. 5-Phosphoribosylamine + Diphosphate + L-Glutamate <=> L-Glutamine + 5-Phospho-alpha-D-ribose 1-diphosphate + H2O (R01072, EC 2.4.2.14). Catalysed by amidophosphoribosyltransferase: purF (O3303_13155).
Step 2: 5-Phosphoribosylamine <=> 5'-Phosphoribosylglycinamide. ATP + 5-Phosphoribosylamine + Glycine <=> ADP + Orthophosphate + 5'-Phosphoribosylglycinamide (R04144, EC 6.3.4.13). Catalysed by phosphoribosylamine---glycine ligase: purD (O3303_13165).
Step 3: 5'-Phosphoribosylglycinamide <=> 5'-Phosphoribosyl-N-formylglycinamide. 10-Formyltetrahydrofolate + 5'-Phosphoribosylglycinamide <=> Tetrahydrofolate + 5'-Phosphoribosyl-N-formylglycinamide (R04325, EC 2.1.2.2). Catalysed by phosphoribosylglycinamide formyltransferase 1: purN (O3303_13160).
Step 4: 5'-Phosphoribosyl-N-formylglycinamide <=> 2-(Formamido)-N1-(5'-phosphoribosyl)acetamidine. ATP + 5'-Phosphoribosyl-N-formylglycinamide + L-Glutamine + H2O <=> ADP + Orthophosphate + 2-(Formamido)-N1-(5'-phosphoribosyl)acetamidine + L-Glutamate (R04463, EC 6.3.5.3). Catalysed by phosphoribosylformylglycinamidine synthase subunit PurQ / glutaminase: O3303_13180; phosphoribosylformylglycinamidine synthase subunit PurSL: O3303_13185.
Step 5: 2-(Formamido)-N1-(5'-phosphoribosyl)acetamidine <=> Aminoimidazole ribotide. ATP + 2-(Formamido)-N1-(5'-phosphoribosyl)acetamidine <=> ADP + Orthophosphate + Aminoimidazole ribotide (R04208, EC 6.3.3.1). Catalysed by phosphoribosylformylglycinamidine cyclo-ligase: O3303_13150.
Step 6: Aminoimidazole ribotide <=> 5-Carboxyamino-1-(5-phospho-D-ribosyl)imidazole. ATP + Aminoimidazole ribotide + HCO3- <=> ADP + Orthophosphate + 5-Carboxyamino-1-(5-phospho-D-ribosyl)imidazole (R07404, EC 6.3.4.18). Catalysed by 5-(carboxyamino)imidazole ribonucleotide synthase: O3303_19410.
Step 7: 5-Carboxyamino-1-(5-phospho-D-ribosyl)imidazole <=> 1-(5-Phospho-D-ribosyl)-5-amino-4-imidazolecarboxylate (R07405, EC 5.4.99.18). Catalysed by 5-(carboxyamino)imidazole ribonucleotide mutase: purE (O3303_01005), purE (O3303_19415).
Step 8: 1-(5-Phospho-D-ribosyl)-5-amino-4-imidazolecarboxylate <=> 1-(5'-Phosphoribosyl)-5-amino-4-(N-succinocarboxamide)-imidazole. ATP + 1-(5-Phospho-D-ribosyl)-5-amino-4-imidazolecarboxylate + L-Aspartate <=> ADP + Orthophosphate + 1-(5'-Phosphoribosyl)-5-amino-4-(N-succinocarboxamide)-imidazole (R04591, EC 6.3.2.6). Catalysed by phosphoribosylaminoimidazole-succinocarboxamide synthase: O3303_13175.
Step 9: 1-(5'-Phosphoribosyl)-5-amino-4-(N-succinocarboxamide)-imidazole <=> 1-(5'-Phosphoribosyl)-5-amino-4-imidazolecarboxamide. 1-(5'-Phosphoribosyl)-5-amino-4-(N-succinocarboxamide)-imidazole <=> Fumarate + 1-(5'-Phosphoribosyl)-5-amino-4-imidazolecarboxamide (R04559, EC 4.3.2.2). Catalysed by adenylosuccinate lyase: purB (O3303_09280).
Step 10: 1-(5'-Phosphoribosyl)-5-amino-4-imidazolecarboxamide <=> 1-(5'-Phosphoribosyl)-5-formamido-4-imidazolecarboxamide. 10-Formyltetrahydrofolate + 1-(5'-Phosphoribosyl)-5-amino-4-imidazolecarboxamide <=> Tetrahydrofolate + 1-(5'-Phosphoribosyl)-5-formamido-4-imidazolecarboxamide (R04560, EC 2.1.2.3). Catalysed by phosphoribosylaminoimidazolecarboxamide formyltransferase / IMP cyclohydrolase: purH (O3303_17935).
Step 11: 1-(5'-Phosphoribosyl)-5-formamido-4-imidazolecarboxamide <=> IMP. IMP + H2O <=> 1-(5'-Phosphoribosyl)-5-formamido-4-imidazolecarboxamide (R01127, EC 3.5.4.10). Catalysed by phosphoribosylaminoimidazolecarboxamide formyltransferase / IMP cyclohydrolase: purH.

[Reaction sequence 5]
Step 1: 5-Phospho-alpha-D-ribose 1-diphosphate <=> 1-(5-Phospho-D-ribosyl)-ATP. 1-(5-Phospho-D-ribosyl)-ATP + Diphosphate <=> ATP + 5-Phospho-alpha-D-ribose 1-diphosphate (R01071, EC 2.4.2.17). Catalysed by ATP phosphoribosyltransferase: hisG (O3303_05665).
Step 2: 1-(5-Phospho-D-ribosyl)-ATP <=> Phosphoribosyl-AMP. 1-(5-Phospho-D-ribosyl)-ATP + H2O <=> Phosphoribosyl-AMP + Diphosphate (R04035, EC 3.6.1.31). Catalysed by phosphoribosyl-AMP cyclohydrolase / phosphoribosyl-ATP pyrophosphohydrolase: hisIE (O3303_05700).
Step 3: Phosphoribosyl-AMP <=> 5-(5-Phospho-D-ribosylaminoformimino)-1-(5-phosphoribosyl)-imidazole-4-carboxamide. Phosphoribosyl-AMP + H2O <=> 5-(5-Phospho-D-ribosylaminoformimino)-1-(5-phosphoribosyl)-imidazole-4-carboxamide (R04037, EC 3.5.4.19). Catalysed by phosphoribosyl-AMP cyclohydrolase / phosphoribosyl-ATP pyrophosphohydrolase: hisIE.
Step 4: 5-(5-Phospho-D-ribosylaminoformimino)-1-(5-phosphoribosyl)-imidazole-4-carboxamide <=> N-(5'-Phospho-D-1'-ribulosylformimino)-5-amino-1-(5''-phospho-D-ribosyl)-4-imidazolecarboxamide (R04640, EC 5.3.1.16). Catalysed by phosphoribosylformimino-5-aminoimidazole carboxamide ribotide isomerase: hisA (O3303_05690).
Step 5: N-(5'-Phospho-D-1'-ribulosylformimino)-5-amino-1-(5''-phospho-D-ribosyl)-4-imidazolecarboxamide <=> D-erythro-1-(Imidazol-4-yl)glycerol 3-phosphate. N-(5'-Phospho-D-1'-ribulosylformimino)-5-amino-1-(5''-phospho-D-ribosyl)-4-imidazolecarboxamide + L-Glutamine <=> D-erythro-1-(Imidazol-4-yl)glycerol 3-phosphate + 1-(5'-Phosphoribosyl)-5-amino-4-imidazolecarboxamide + L-Glutamate (R04558, EC 4.3.2.10). Catalysed by imidazole glycerol-phosphate synthase subunit HisF: hisF (O3303_05695); imidazole glycerol-phosphate synthase subunit HisH: hisH (O3303_05685).
Step 6: D-erythro-1-(Imidazol-4-yl)glycerol 3-phosphate <=> 3-(Imidazol-4-yl)-2-oxopropyl phosphate. D-erythro-1-(Imidazol-4-yl)glycerol 3-phosphate <=> 3-(Imidazol-4-yl)-2-oxopropyl phosphate + H2O (R03457, EC 4.2.1.19). Catalysed by imidazoleglycerol-phosphate dehydratase / histidinol-phosphatase: hisB (O3303_05680).
Step 7: 3-(Imidazol-4-yl)-2-oxopropyl phosphate <=> L-Histidinol phosphate. L-Histidinol phosphate + 2-Oxoglutarate <=> 3-(Imidazol-4-yl)-2-oxopropyl phosphate + L-Glutamate (R03243, EC 2.6.1.9). Catalysed by histidinol-phosphate aminotransferase: hisC (O3303_05675).
Step 8: L-Histidinol phosphate <=> L-Histidinol. L-Histidinol phosphate + H2O <=> L-Histidinol + Orthophosphate (R03013, EC 3.1.3.15). Catalysed by imidazoleglycerol-phosphate dehydratase / histidinol-phosphatase: hisB.
Step 9: L-Histidinol <=> L-Histidinal. L-Histidinol + NAD+ <=> L-Histidinal + NADH + H+ (R03012, EC 1.1.1.23). Catalysed by histidinol dehydrogenase: hisD (O3303_05670).
Step 10: L-Histidinal <=> L-Histidine. L-Histidinal + H2O + NAD+ <=> L-Histidine + NADH + H+ (R01163, EC 1.1.1.23). Catalysed by histidinol dehydrogenase: hisD.

[Reaction sequence 6]
Step 1: L-Glutamate <=> L-Glutamyl-tRNA(Glu). tRNA(Glu) + L-Glutamate + ATP <=> L-Glutamyl-tRNA(Glu) + Diphosphate + AMP (R05578, EC 6.1.1.17). Catalysed by glutamyl-tRNA synthetase: gltX (O3303_15365).
Step 2: L-Glutamyl-tRNA(Glu) <=> (S)-4-Amino-5-oxopentanoate. L-Glutamyl-tRNA(Glu) + NADPH + H+ <=> (S)-4-Amino-5-oxopentanoate + tRNA(Glu) + NADP+ (R04109, EC 1.2.1.70). Catalysed by glutamyl-tRNA reductase: hemA (O3303_15755).
Step 3: (S)-4-Amino-5-oxopentanoate <=> 5-Aminolevulinate. 5-Aminolevulinate <=> (S)-4-Amino-5-oxopentanoate (R02272, EC 5.4.3.8). Catalysed by glutamate-1-semialdehyde 2,1-aminomutase: O3303_02055, hemL (O3303_03375).
Step 4: 5-Aminolevulinate <=> Porphobilinogen. 2 5-Aminolevulinate <=> Porphobilinogen + 2 H2O (R00036, EC 4.2.1.24). Catalysed by porphobilinogen synthase: hemB (O3303_13920).
Step 5: Porphobilinogen <=> Hydroxymethylbilane. 4 Porphobilinogen + H2O <=> Hydroxymethylbilane + 4 Ammonia (R00084, EC 2.5.1.61). Catalysed by hydroxymethylbilane synthase: hemC (O3303_11410).
Step 6: Hydroxymethylbilane <=> Uroporphyrinogen III. Hydroxymethylbilane <=> Uroporphyrinogen III + H2O (R03165, EC 4.2.1.75). Catalysed by uroporphyrinogen-III synthase: O3303_16775.
Step 7: Uroporphyrinogen III <=> Coproporphyrinogen III. Uroporphyrinogen III <=> Coproporphyrinogen III + 4 CO2 (R03197, EC 4.1.1.37). Catalysed by uroporphyrinogen decarboxylase: hemE (O3303_00980).
Step 8: Coproporphyrinogen III <=> Protoporphyrinogen IX. Coproporphyrinogen III + Oxygen <=> Protoporphyrinogen IX + 2 CO2 + 2 H2O (R03220, EC 1.3.3.3). Catalysed by coproporphyrinogen III oxidase: hemF (O3303_06020).
Step 9: Protoporphyrinogen IX <=> Protoporphyrin. Protoporphyrinogen IX + 3 Oxygen <=> Protoporphyrin + 3 Hydrogen peroxide (R03222, EC 1.3.3.4). Catalysed by protoporphyrinogen/coproporphyrinogen III oxidase: hemG (O3303_09260).
Step 10: Protoporphyrin <=> Heme. Protoporphyrin + Fe2+ <=> Heme + 2 H+ (R00310, EC 4.98.1.1). Catalysed by protoporphyrin/coproporphyrin ferrochelatase: hemH (O3303_17345).

[Reaction sequence 7]
Step 1: L-Aspartate <=> 4-Phospho-L-aspartate. ATP + L-Aspartate <=> ADP + 4-Phospho-L-aspartate (R00480, EC 2.7.2.4). Catalysed by aspartate kinase: O3303_02200, O3303_04235; bifunctional aspartokinase / homoserine dehydrogenase 1: thrA (O3303_14675).
Step 2: 4-Phospho-L-aspartate <=> L-Aspartate 4-semialdehyde. L-Aspartate 4-semialdehyde + Orthophosphate + NADP+ <=> 4-Phospho-L-aspartate + NADPH + H+ (R02291, EC 1.2.1.11). Catalysed by aspartate-semialdehyde dehydrogenase: O3303_17720.
Step 3: L-Aspartate 4-semialdehyde <=> (2S,4S)-4-Hydroxy-2,3,4,5-tetrahydrodipicolinate. L-Aspartate 4-semialdehyde + Pyruvate <=> (2S,4S)-4-Hydroxy-2,3,4,5-tetrahydrodipicolinate + H2O (R10147, EC 4.3.3.7). Catalysed by 4-hydroxy-tetrahydrodipicolinate synthase: dapA (O3303_04660).
Step 4: (2S,4S)-4-Hydroxy-2,3,4,5-tetrahydrodipicolinate <=> 2,3,4,5-Tetrahydrodipicolinate. 2,3,4,5-Tetrahydrodipicolinate + NAD+ + H2O <=> (2S,4S)-4-Hydroxy-2,3,4,5-tetrahydrodipicolinate + NADH + H+ (R04198, EC 1.17.1.8). Catalysed by 4-hydroxy-tetrahydrodipicolinate reductase: dapB (O3303_09800). Alternatively: 2,3,4,5-Tetrahydrodipicolinate + NADP+ + H2O <=> (2S,4S)-4-Hydroxy-2,3,4,5-tetrahydrodipicolinate + NADPH + H+ (R04199, EC 1.17.1.8). Catalysed by 4-hydroxy-tetrahydrodipicolinate reductase: dapB.
Step 5: 2,3,4,5-Tetrahydrodipicolinate <=> LL-2,6-Diaminoheptanedioate. LL-2,6-Diaminoheptanedioate + 2-Oxoglutarate <=> 2,3,4,5-Tetrahydrodipicolinate + L-Glutamate + H2O (R07613, EC 2.6.1.83). Catalysed by LL-diaminopimelate aminotransferase: O3303_14945.
Step 6: LL-2,6-Diaminoheptanedioate <=> meso-2,6-Diaminoheptanedioate (R02735, EC 5.1.1.7). Catalysed by diaminopimelate epimerase: dapF (O3303_11890).
Step 7: meso-2,6-Diaminoheptanedioate <=> L-Lysine. meso-2,6-Diaminoheptanedioate <=> L-Lysine + CO2 (R00451, EC 4.1.1.20). Catalysed by diaminopimelate decarboxylase: lysA (O3303_02195).

[Reaction sequence 8]
Step 1: ADP <=> dADP. dADP + Thioredoxin disulfide + H2O <=> Thioredoxin + ADP (R02017, EC 1.17.4.1). Catalysed by ribonucleoside-diphosphate reductase alpha chain: O3303_14460; ribonucleoside-diphosphate reductase beta chain: O3303_14455.
Step 2: dADP <=> dATP. ATP + dADP <=> ADP + dATP (R01137, EC 2.7.4.6). Catalysed by nucleoside-diphosphate kinase: O3303_18025.
Step 3: New starting compound: GDP <=> dGDP. dGDP + Thioredoxin disulfide + H2O <=> GDP + Thioredoxin (R02019, EC 1.17.4.1). Catalysed by ribonucleoside-diphosphate reductase alpha chain: O3303_14460; ribonucleoside-diphosphate reductase beta chain: O3303_14455.
Step 4: dGDP <=> dGTP. ATP + dGDP <=> ADP + dGTP (R01857, EC 2.7.4.6). Catalysed by nucleoside-diphosphate kinase: O3303_18025.
Step 5: New starting compound: CDP <=> dCDP. dCDP + Thioredoxin disulfide + H2O <=> Thioredoxin + CDP (R02024, EC 1.17.4.1). Catalysed by ribonucleoside-diphosphate reductase alpha chain: O3303_14460; ribonucleoside-diphosphate reductase beta chain: O3303_14455.
Step 6: dCDP <=> dCTP. ATP + dCDP <=> ADP + dCTP (R02326, EC 2.7.4.6). Catalysed by nucleoside-diphosphate kinase: O3303_18025.
Step 7: New starting compound: UDP <=> dUDP. dUDP + Thioredoxin disulfide + H2O <=> Thioredoxin + UDP (R02018, EC 1.17.4.1). Catalysed by ribonucleoside-diphosphate reductase alpha chain: O3303_14460; ribonucleoside-diphosphate reductase beta chain: O3303_14455.
Step 8: dUDP <=> dUTP. ATP + dUDP <=> ADP + dUTP (R02331, EC 2.7.4.6). Catalysed by nucleoside-diphosphate kinase: O3303_18025.

[Reaction sequence 9]
Step 1: Oxaloacetate <=> Phosphoenolpyruvate. ATP + Oxaloacetate <=> ADP + Phosphoenolpyruvate + CO2 (R00341, EC 4.1.1.49). Catalysed by phosphoenolpyruvate carboxykinase (ATP): pckA (O3303_06865).
Step 2: Phosphoenolpyruvate <=> 2-Phospho-D-glycerate. 2-Phospho-D-glycerate <=> Phosphoenolpyruvate + H2O (R00658, EC 4.2.1.11). Catalysed by enolase 1/2/3: eno (O3303_11975).
Step 3: 2-Phospho-D-glycerate <=> 3-Phospho-D-glycerate (R01518, EC 5.4.2.11, 5.4.2.12). Catalysed by 2,3-bisphosphoglycerate-dependent phosphoglycerate mutase: gpmA (O3303_11030); 2,3-bisphosphoglycerate-independent phosphoglycerate mutase: gpmI (O3303_14645).
Step 4: 3-Phospho-D-glycerate <=> 3-Phospho-D-glyceroyl phosphate. ATP + 3-Phospho-D-glycerate <=> ADP + 3-Phospho-D-glyceroyl phosphate (R01512, EC 2.7.2.3). Catalysed by phosphoglycerate kinase: O3303_01990.
Step 5: 3-Phospho-D-glyceroyl phosphate <=> D-Glyceraldehyde 3-phosphate. D-Glyceraldehyde 3-phosphate + Orthophosphate + NAD+ <=> 3-Phospho-D-glyceroyl phosphate + NADH + H+ (R01061, EC 1.2.1.12). Catalysed by glyceraldehyde 3-phosphate dehydrogenase (phosphorylating): gap (O3303_07515).
Step 6: D-Glyceraldehyde 3-phosphate <=> Glycerone phosphate (R01015, EC 5.3.1.1). Catalysed by triosephosphate isomerase (TIM): tpiA (O3303_12715).
Step 7: Glycerone phosphate + D-Glyceraldehyde 3-phosphate <=> D-Fructose 1,6-bisphosphate. D-Fructose 1,6-bisphosphate <=> Glycerone phosphate + D-Glyceraldehyde 3-phosphate (R01068, EC 4.1.2.13). Catalysed by fructose-bisphosphate aldolase, class II: fbaA (O3303_15650); fructose-bisphosphate aldolase, class I: O3303_11065.
Step 8: D-Fructose 1,6-bisphosphate <=> D-Fructose 6-phosphate. D-Fructose 1,6-bisphosphate + H2O <=> D-Fructose 6-phosphate + Orthophosphate (R00762, EC 3.1.3.11). Catalysed by fructose-1,6-bisphosphatase I: fbp (O3303_02570), fbp (O3303_04240).

[Reaction sequence 10]
Step 1: L-Tryptophan <=> L-Formylkynurenine. L-Tryptophan + Oxygen <=> L-Formylkynurenine (R00678, EC 1.13.11.11). Catalysed by tryptophan 2,3-dioxygenase: O3303_05930.
Step 2: L-Formylkynurenine <=> L-Kynurenine. L-Formylkynurenine + H2O <=> Formate + L-Kynurenine (R01959, EC 3.5.1.9). Catalysed by arylformamidase: O3303_08090.
Step 3: L-Kynurenine <=> 3-Hydroxy-L-kynurenine. L-Kynurenine + Oxygen + NADPH + H+ <=> 3-Hydroxy-L-kynurenine + NADP+ + H2O (R01960, EC 1.14.13.9). Catalysed by kynurenine 3-monooxygenase: O3303_16065.
Step 4: 3-Hydroxy-L-kynurenine <=> 3-Hydroxyanthranilate. 3-Hydroxy-L-kynurenine + H2O <=> 3-Hydroxyanthranilate + L-Alanine (R02668, EC 3.7.1.3). Catalysed by kynureninase: kynU (O3303_16035).
Step 5: 3-Hydroxyanthranilate <=> 2-Amino-3-carboxymuconate semialdehyde. 3-Hydroxyanthranilate + Oxygen <=> 2-Amino-3-carboxymuconate semialdehyde (R02665, EC 1.13.11.6). Catalysed by 3-hydroxyanthranilate 3,4-dioxygenase: O3303_16020.
Step 6: 2-Amino-3-carboxymuconate semialdehyde <=> Quinolinate. Quinolinate + H2O <=> 2-Amino-3-carboxymuconate semialdehyde (R04293). Non-enzymatic.
Step 7: Quinolinate <=> Nicotinate D-ribonucleotide. Nicotinate D-ribonucleotide + Diphosphate + CO2 <=> Quinolinate + 5-Phospho-alpha-D-ribose 1-diphosphate (R03348, EC 2.4.2.19). Catalysed by nicotinate-nucleotide pyrophosphorylase (carboxylating): nadC (O3303_14635).
Step 8: Nicotinate D-ribonucleotide <=> Deamino-NAD+. ATP + Nicotinate D-ribonucleotide <=> Diphosphate + Deamino-NAD+ (R03005, EC 2.7.7.1, 2.7.7.18). Catalysed by nicotinate-nucleotide adenylyltransferase: nadD (O3303_12250); HTH-type transcriptional regulator, transcriptional repressor of NAD biosynthesis genes: O3303_04145.
Step 9: Deamino-NAD+ <=> NAD+. ATP + Deamino-NAD+ + L-Glutamine + H2O <=> AMP + Diphosphate + NAD+ + L-Glutamate (R00257, EC 6.3.5.1). Catalysed by NAD+ synthase (glutamine-hydrolysing): nadE (O3303_19125).

[Reaction sequence 11]
Step 1: L-Tryptophan <=> L-Formylkynurenine. Reaction R00678 (O3303_05930), as in step 1 of reaction sequence 10.
Step 2: L-Formylkynurenine <=> L-Kynurenine. Reaction R01959 (O3303_08090), as in step 2 of reaction sequence 10.
Step 3: L-Kynurenine <=> 3-Hydroxy-L-kynurenine. Reaction R01960 (O3303_16065), as in step 3 of reaction sequence 10.
Step 4: 3-Hydroxy-L-kynurenine <=> 3-Hydroxyanthranilate. Reaction R02668 (kynU), as in step 4 of reaction sequence 10.
Step 5: 3-Hydroxyanthranilate <=> 2-Amino-3-carboxymuconate semialdehyde. Reaction R02665 (O3303_16020), as in step 5 of reaction sequence 10.
Step 6: 2-Amino-3-carboxymuconate semialdehyde <=> 2-Aminomuconate semialdehyde. 2-Amino-3-carboxymuconate semialdehyde <=> 2-Aminomuconate semialdehyde + CO2 (R04323, EC 4.1.1.45). Catalysed by aminocarboxymuconate-semialdehyde decarboxylase: O3303_16030.
Step 7: 2-Aminomuconate semialdehyde <=> 2-Aminomuconate. 2-Aminomuconate semialdehyde + NAD+ + H2O <=> 2-Aminomuconate + H+ + NADH (R03889, EC 1.2.1.32). Catalysed by aminomuconate-semialdehyde/2-hydroxymuconate-6-semialdehyde dehydrogenase: O3303_15975.

[Reaction sequence 12]
Step 1: Chorismate <=> Anthranilate. Chorismate + Ammonia <=> Anthranilate + Pyruvate + H2O (R00985, EC 4.1.3.27). Catalysed by anthranilate synthase component I: O3303_03140; anthranilate synthase component II: O3303_03145, O3303_17210. Alternatively: Chorismate + L-Glutamine <=> Anthranilate + Pyruvate + L-Glutamate (R00986, EC 4.1.3.27). Catalysed by anthranilate synthase component I: O3303_03140; anthranilate synthase component II: O3303_03145, O3303_17210.

Name of this pathway: Metabolic pathways - Hymenobacter canadensis
KEGG pathway hcw01100
Class: Pathway map
